Pathway: Pantothenate and CoA biosynthesis - Bacillus subtilis subsp. subtilis OH 131.1
KEGG pathway bsus00770
Organism: Bacillus subtilis subsp. subtilis OH 131.1 (Prokaryotes > Bacteria > Bacilli > Bacillus)
Derived from the reference map by orthology, which does not show that the pathway is active here.
Class: Metabolism > Metabolism of cofactors and vitamins

Pantothenate biosynthesis, valine/L-aspartate => pantothenate (module M00119, complete in this genome)
Step 1: L-Valine <=> 3-Methyl-2-oxobutanoic acid. L-Valine + 2-Oxoglutarate <=> 3-Methyl-2-oxobutanoic acid + L-Glutamate (R01214, EC 2.6.1.42). Catalysed by branched-chain amino acid aminotransferase: Q433_01460, Q433_21255.
Step 2: 3-Methyl-2-oxobutanoic acid => 2-Dehydropantoate. 5,10-Methylenetetrahydrofolate + 3-Methyl-2-oxobutanoic acid + H2O <=> Tetrahydrofolate + 2-Dehydropantoate (R01226, EC 2.1.2.11). Catalysed by 3-methyl-2-oxobutanoate hydroxymethyltransferase: Q433_12225.
Step 3: 2-Dehydropantoate <=> (R)-Pantoate. (R)-Pantoate + NADP+ <=> 2-Dehydropantoate + NADPH + H+ (R02472, EC 1.1.1.169). Catalysed by 2-dehydropantoate 2-reductase: Q433_08265, Q433_08660.
Step 4: New starting compound: L-Aspartate => beta-Alanine. L-Aspartate <=> beta-Alanine + CO2 (R00489, EC 4.1.1.11). Catalysed by aspartate 1-decarboxylase: Q433_12215.
Step 5: (R)-Pantoate + beta-Alanine => Pantothenate. ATP + (R)-Pantoate + beta-Alanine <=> AMP + Diphosphate + Pantothenate (R02473, EC 6.3.2.1). Catalysed by pantoate--beta-alanine ligase: Q433_12220.

Coenzyme A biosynthesis, pantothenate => CoA (module M00120, complete in this genome)
Step 1: Pantothenate => D-4'-Phosphopantothenate. ATP + Pantothenate <=> ADP + D-4'-Phosphopantothenate (R03018, EC 2.7.1.33). Catalysed by type I pantothenate kinase: Q433_12985; type III pantothenate kinase: Q433_00435.
Step 2: D-4'-Phosphopantothenate => (R)-4'-Phosphopantothenoyl-L-cysteine. CTP + D-4'-Phosphopantothenate + L-Cysteine <=> CMP + Diphosphate + (R)-4'-Phosphopantothenoyl-L-cysteine (R04231, EC 6.3.2.5). Catalysed by phosphopantothenoylcysteine decarboxylase / phosphopantothenate---cysteine ligase: Q433_09005.
Step 3: (R)-4'-Phosphopantothenoyl-L-cysteine => Pantetheine 4'-phosphate. (R)-4'-Phosphopantothenoyl-L-cysteine <=> Pantetheine 4'-phosphate + CO2 (R03269, EC 4.1.1.36). Catalysed by phosphopantothenoylcysteine decarboxylase / phosphopantothenate---cysteine ligase: Q433_09005.
Step 4: Pantetheine 4'-phosphate <=> Dephospho-CoA. ATP + Pantetheine 4'-phosphate <=> Diphosphate + Dephospho-CoA (R03035, EC 2.7.7.3). Catalysed by pantetheine-phosphate adenylyltransferase: Q433_08605.
Step 5: Dephospho-CoA => CoA. ATP + Dephospho-CoA <=> ADP + CoA (R00130, EC 2.7.1.24). Catalysed by dephospho-CoA kinase: Q433_15735.

Further reactions
* 3-Aminopropanal => beta-Alanine. 3-Aminopropanal + NAD+ + H2O <=> beta-Alanine + NADH + H+ (R00904, EC 1.2.1.3). Catalysed by aldehyde dehydrogenase (NAD+): Q433_11500, Q433_20915, Q433_21395, Q433_22000.
* CoA + Apo-[acyl-carrier protein] => Acyl-carrier protein + Adenosine 3',5'-bisphosphate. CoA + Apo-[acyl-carrier protein] <=> Adenosine 3',5'-bisphosphate + Acyl-carrier protein (R01625, EC 2.7.8.7, 2.7.8.-). Catalysed by holo-[acyl-carrier protein] synthase: Q433_02725; 4'-phosphopantetheinyl transferase: Q433_02130.
* Pyruvate => (S)-2-Acetolactate. (S)-2-Acetolactate + CO2 <=> 2 Pyruvate (R00226, EC 2.2.1.6). Catalysed by acetolactate synthase I/II/III large subunit: Q433_15285, Q433_19745; acetolactate synthase I/III small subunit: Q433_15280.
* (S)-2-Acetolactate => (R)-2,3-Dihydroxy-3-methylbutanoate. (R)-2,3-Dihydroxy-3-methylbutanoate + NADP+ <=> (S)-2-Acetolactate + NADPH + H+ (R04439, EC 1.1.1.86). Catalysed by ketol-acid reductoisomerase: Q433_15275.
* (R)-2,3-Dihydroxy-3-methylbutanoate => 3-Methyl-2-oxobutanoic acid. (R)-2,3-Dihydroxy-3-methylbutanoate <=> 3-Methyl-2-oxobutanoic acid + H2O (R04441, EC 4.2.1.9). Catalysed by dihydroxy-acid dehydratase: Q433_11905.
* Pantetheine => Pantetheine 4'-phosphate. ATP + Pantetheine <=> ADP + Pantetheine 4'-phosphate (R02971, EC 2.7.1.33). Catalysed by type I pantothenate kinase: Q433_12985; type III pantothenate kinase: Q433_00435.
* N-((R)-Pantothenoyl)-L-cysteine => (R)-4'-Phosphopantothenoyl-L-cysteine. ATP + N-((R)-Pantothenoyl)-L-cysteine <=> ADP + (R)-4'-Phosphopantothenoyl-L-cysteine (R04391, EC 2.7.1.33). Catalysed by type I pantothenate kinase: Q433_12985; type III pantothenate kinase: Q433_00435.

Modules complete in this genome
* Valine/isoleucine biosynthesis, pyruvate => valine / 2-oxobutanoate => isoleucine (M00019)
* Pantothenate biosynthesis, valine/L-aspartate => pantothenate (M00119)
* Coenzyme A biosynthesis, pantothenate => CoA (M00120)
